De Novo Triacylglycerol Biosynthesis TG(i-21:0/21:0/i-18:0) (SMP0041022, PW041926)

Organism: Homo sapiens
Category: Metabolic

Reactions:
1. NADH + Dihydroxyacetone phosphate + Hydrogen Ion => NAD + Glycerol 3-phosphate; catalyst: Glycerol-3-phosphate dehydrogenase [NAD(+)], cytoplasmic (GPD1)
2. Isoheneicosanoyl-CoA + Glycerol 3-phosphate => Coenzyme A + LPA(i-21:0/0:0); catalyst: Glycerol-3-phosphate acyltransferase 1, mitochondrial (GPAM)
3. Heneicosanoyl-CoA + LPA(i-21:0/0:0) => Coenzyme A + PA(i-21:0/21:0); catalyst: 1-acyl-sn-glycerol-3-phosphate acyltransferase alpha (AGPAT1)
4. PA(i-21:0/21:0) + Water => DG(i-21:0/21:0/0:0) + Phosphate; catalyst: Phosphatidate phosphatase LPIN1 (LPIN1)
5. Isooctadecanoyl-CoA + DG(i-21:0/21:0/0:0) => TG(i-21:0/21:0/i-18:0) + Coenzyme A; catalyst: Diacylglycerol O-acyltransferase 1 (DGAT1)

Linked pathways:
Glycolysis via Dihydroxyacetone phosphate

Proteins:
Glycerol-3-phosphate acyltransferase 1, mitochondrial (GPAM, Q9HCL2); Glycerol-3-phosphate dehydrogenase [NAD(+)], cytoplasmic (GPD1, P21695); 1-acyl-sn-glycerol-3-phosphate acyltransferase alpha (AGPAT1, Q99943); Diacylglycerol O-acyltransferase 1 (DGAT1, O75907); Phosphatidate phosphatase LPIN1 (LPIN1, Q14693)

Metabolites:
Coenzyme A; DG(i-21:0/21:0/0:0); Dihydroxyacetone phosphate; Glycerol 3-phosphate; Heneicosanoyl-CoA; Hydrogen Ion; Isoheneicosanoyl-CoA; Isooctadecanoyl-CoA; LPA(i-21:0/0:0); NAD; NADH; PA(i-21:0/21:0); Phosphate; TG(i-21:0/21:0/i-18:0); Water

Description:
A triglyceride (TG, triacylglycerol, TAG, or triacylglyceride) is an ester derived from glycerol and three fatty acids. Triglycerides are the main constituents of body fat in humans and other animals, as well as vegetable fat. They are also present in the blood to enable the bidirectional transference of adipose fat and blood glucose from the liver, and are a major component of human skin oils. (Wikipedia) De novo biosynthesis of triglycerides is also known as the phosphatidic acid pathway, and it is mainly associated with the liver and adipose tissue. All membrane-localized enzymes are coloured dark green in the image. First, dihydroxyacetone phosphate (or glycerone phosphate) from glycolysis is used by the cytosolic enzyme glycerol-3-phosphate dehydrogenase [NAD(+)] to synthesize sn-glycerol 3-phosphate. Second, the mitochondrial outer membrane enzyme glycerol-3-phosphate acyltransferase esterifies an acyl-group to the sn-1 position of sn-glycerol 3-phosphate to form 1-acyl-sn-glycerol 3-phosphate (lysophosphatidic acid or LPA). The next three steps are localized to the endoplasmic reticulum membrane. The enzyme 1-acyl-sn-glycerol-3-phosphate acyltransferase converts LPA into phosphatidic acid (1,2-diacyl-sn-glycerol 3-phosphate) by esterifying an acyl-group to the sn-2 position of the glycerol backbone. Next, magnesium-dependent phosphatidate phosphatase catalyzes the conversion of phosphatidic acid into diacylglycerol. Last, the enzyme diacylglycerol O-acyltransferase synthesizes triacylglycerol from diacylglycerol and a fatty acyl-CoA.

References:
PMID 18238778, PMID 21873652, PMID 16214399, PMID 8944226, PMID 24549054, PMID 7772607, PMID 14702039, PMID 17974005